Path2Models BMID000000141506: Amino sugar and nucleotide sugar metabolism
Organism: Prochlorococcus marinus (strain NATL1A)
29 reactions and 24 genes.
The model assigns no subsystems; reactions are grouped by the KEGG pathway of their KEGG reaction, so a group may be only a fragment of its pathway. Arrows are two-way because the pipeline did not curate directions.

- H2O + GDP-4-dehydro-6-deoxy-alpha-D-mannose(2-) ⇌ GDP-alpha-D-mannose in the intracellular. GDP-mannose 4,6-hydro-lyase (GDP-4-dehydro-6-deoxy-D-mannose-forming) (EC 4.2.1.47), encoded by NATL1_20961 or NATL1_21061.
- H(+) + GTP + alpha-D-mannose 1-phosphate(2-) ⇌ diphosphate(3-) + GDP-alpha-D-mannose in the intracellular. GTP:alpha-D-mannose-1-phosphate guanylyltransferase (EC 2.7.7.13), encoded by NATL1_02241 or NATL1_20571.
- H(+) + GDP-alpha-D-mannose + phosphate ⇌ H(+) + GDP(2-) + alpha-D-mannose 1-phosphate(2-) in the intracellular. GDP:D-mannose-1-phosphate guanylyltransferase (EC 2.7.7.22), encoded by NATL1_02241 or NATL1_20571.
- H(+) + ATP + alpha-D-glucose 1-phosphate(2-) ⇌ diphosphate(3-) + ADP-D-glucose in the intracellular. ATP:alpha-D-glucose-1-phosphate adenylyltransferase (EC 2.7.7.27), encoded by NATL1_08071.
- H(+) + diphosphate(3-) + CMP-N-acetyl-beta-neuraminate ⇌ N-acetylneuraminate + CTP(3-) in the intracellular. CTP:N-acetylneuraminate cytidylyltransferase (EC 2.7.7.43), encoded by NATL1_08741.
- H2O + N-acetyl-alpha-D-mannosamine + phosphoenolpyruvate ⇌ N-acetylneuraminate + phosphate in the intracellular. phosphoenolpyruvate:N-acetyl-D-mannosamine C-(1-carboxyvinyl)transferase (phosphate-hydrolysing, 2-carboxy-2-oxoethyl-forming) (EC 2.5.1.56, 4.1.3.19), encoded by NATL1_08721.
- H(+) + diphosphate(3-) + CMP-N-glycoloyl-beta-neuraminate(2-) ⇌ N-glycoloylneuraminate + CTP(3-) in the intracellular. CTP:N-glycoloylneuraminate cytidylyltransferase (EC 2.7.7.43), encoded by NATL1_08741.
- UDP-alpha-D-galacturonate ⇌ UDP-alpha-D-glucuronate(3-) in the intracellular. UDP-glucuronate 4-epimerase (EC 5.1.3.6), encoded by NATL1_03951.
- H2O + UDP-D-glucose(2-) + 2 NAD(+) ⇌ 3 H(+) + 2 NADH(2-) + UDP-alpha-D-glucuronate(3-) in the intracellular. UDP-glucose:NAD+ 6-oxidoreductase (EC 1.1.1.22), encoded by NATL1_06831.
- H2O + 2 NAD(+) + UDP-N-acetyl-alpha-D-mannosamine ⇌ 3 H(+) + 2 NADH(2-) + UDP-N-acetyl-alpha-D-mannosaminouronate in the intracellular. UDP-N-acetyl-D-mannosamine:NAD+ 1-oxidoreductase (EC 1.1.1.336), encoded by NATL1_08641.
- H(+) + NADH(2-) + UDP-N-acetyl-3-O-(1-carboxylatovinyl)-alpha-D-glucosamine ⇌ UDP-N-acetyl-alpha-D-muramate + NAD(+) in the intracellular. UDP-N-acetylmuramate:NADP+ oxidoreductase (EC 1.1.1.158), encoded by NATL1_00201.
- H(+) + UDP-N-acetyl-3-O-(1-carboxylatovinyl)-alpha-D-glucosamine + NADPH ⇌ NADP(+) + UDP-N-acetyl-alpha-D-muramate in the intracellular. UDP-N-acetylmuramate:NADP+ oxidoreductase (EC 1.1.1.158), encoded by NATL1_00201.
- H2O + UDP-N-acetyl-alpha-D-glucosamine(2-) ⇌ H(+) + UDP + N-acetyl-alpha-D-mannosamine in the intracellular. UDP-N-acetyl-D-glucosamine 2-epimerase (EC 3.2.1.-, 3.2.1.183, 5.1.3.14), encoded by NATL1_08581 or NATL1_08731.
- H2O + N-acetyl-D-glucosamine 6-phosphate ⇌ acetate + 2-ammonio-2-deoxy-D-glucopyranose 6-phosphate(1-) in the intracellular. N-Acetyl-D-glucosamine-6-phosphate amidohydrolase (EC 3.5.1.25), encoded by NATL1_02421.
- L-glutamine zwitterion + beta-D-fructofuranose 6-phosphate(2-) ⇌ 2-ammonio-2-deoxy-D-glucopyranose 6-phosphate(1-) + L-glutamate in the intracellular. L-glutamine:D-fructose-6-phosphate isomerase (deaminating) (EC 2.6.1.16), encoded by NATL1_20581.
- H2O + 2-ammonio-2-deoxy-D-glucopyranose 6-phosphate(1-) ⇌ NH4(+) + beta-D-fructofuranose 6-phosphate(2-) in the intracellular. D-glucosamine-6-phosphate aminohydrolase (ketol isomerizing) (EC 3.5.99.6), encoded by NATL1_20581.
- beta-D-fructofuranose 6-phosphate(2-) ⇌ alpha-D-glucose 6-phosphate(2-) in the intracellular. alpha-D-Glucose 6-phosphate ketol-isomerase (EC 5.3.1.9), encoded by NATL1_09931.
- alpha-D-glucose 6-phosphate(2-) ⇌ alpha-D-glucose 1-phosphate(2-) in the intracellular. alpha-D-Glucose 1-phosphate 1,6-phosphomutase (EC 5.4.2.10, 5.4.2.2, 5.4.2.5, 5.4.2.6, 5.4.2.8), encoded by NATL1_01411.
- H(+) + alpha-D-glucose 6-phosphate(2-) + ADP ⇌ ATP + alpha-D-glucose in the intracellular. ATP:alpha-D-glucose 6-phosphotransferase (EC 2.7.1.1, 2.7.1.2), encoded by NATL1_06521.
- an oligophosphate + alpha-D-glucose ⇌ an oligophosphate + alpha-D-glucose 6-phosphate(2-) in the intracellular. Polyphosphate:D-glucose 6-phosphotransferase (EC 2.7.1.63), encoded by NATL1_06521.
- H(+) + ADP + beta-D-fructofuranose 6-phosphate(2-) ⇌ beta-D-fructofuranose + ATP in the intracellular. ATP:D-fructose 6-phosphotransferase (EC 2.7.1.1, 2.7.1.4), encoded by NATL1_20791.
- H(+) + CoA + N-acetyl-D-glucosamine 6-phosphate ⇌ acetyl-CoA(4-) + 2-ammonio-2-deoxy-D-glucopyranose 6-phosphate(1-) in the intracellular. acetyl-CoA:D-glucosamine-6-phosphate N-acetyltransferase (EC 2.3.1.4), encoded by NATL1_02421.
- H2O + UDP-alpha-D-6-sulfoquinovose ⇌ UDP-D-glucose(2-) + HSO(3)(-) in the intracellular. UDP-6-sulfo-6-deoxyglucose sulfohydrolase (EC 3.13.1.1), encoded by NATL1_21351.
- UDP-D-glucose(2-) ⇌ UDP-alpha-D-galactose in the intracellular. UDP-glucose 4-epimerase (EC 5.1.3.2), encoded by NATL1_08531.
- UDP-N-acetyl-alpha-D-glucosamine(2-) ⇌ UDP-N-acetyl-alpha-D-mannosamine in the intracellular. UDP-N-acetyl-D-glucosamine 2-epimerase (EC 5.1.3.14), encoded by NATL1_08581 or NATL1_08731.
- UDP-N-acetyl-alpha-D-glucosamine(2-) + phosphoenolpyruvate ⇌ UDP-N-acetyl-3-O-(1-carboxylatovinyl)-alpha-D-glucosamine + phosphate in the intracellular. Phosphoenolpyruvate:UDP-N-acetyl-D-glucosamine 1-carboxyvinyl-transferase (EC 2.5.1.7), encoded by NATL1_17201.
- (R)-lactate + N-acetyl-D-glucosamine 6-phosphate ⇌ N-acetyl-beta-muramate 6-phosphate + H2O in the intracellular. N-acetylmuramate 6-phosphate hydro-lyase (N-acetyl-D-glucosamine 6-phosphate forming) (EC 4.2.1.126), encoded by NATL1_09881.
- N,N'-diacetylchitobiose + H2O ⇌ 2 N-acetyl-D-glucosamine in the intracellular. chitobiose N-acetylglucosaminohydrolase (EC 3.2.1.52), encoded by NATL1_01861.
- N-acetyl-D-mannosamine-6-phosphate + H2O + phosphoenolpyruvate ⇌ N-acetylneuraminate-9-phosphate + phosphate in the intracellular. phosphoenolpyruvate:N-acetyl-D-mannosamine-6-phosphate C-(1-carboxyvinyl)transferase (phosphate-hydrolysing, 2-carboxy-2-oxoethyl-forming) (EC 2.5.1.56, 2.5.1.57), encoded by NATL1_08721.